Pathway: Nitrotoluene degradation - Clostridium botulinum A3 Loch Maree
KEGG pathway cbl00633
Organism: Clostridium botulinum A3 Loch Maree (Prokaryotes > Bacteria > Clostridia > Clostridium)
Projected from a reference pathway through KEGG orthologs, so not all of it need apply to this organism.
Class: Metabolism > Xenobiotics biodegradation and metabolism

## Reactions
- 2,4-Diamino-6-nitrotoluene <=> 2,4-Diamino-6-hydroxylaminotoluene (R08034, EC 1.12.99.6, 1.2.7.4). Catalysed by anaerobic carbon-monoxide dehydrogenase iron sulfur subunit: CLK_0776; anaerobic carbon-monoxide dehydrogenase catalytic subunit: CLK_0775, CLK_1658; hydrogenase large subunit: hupL (CLK_1223); hydrogenase small subunit: hupS (CLK_1224).
